R_gnavus (DriesClose/Validation-PaRMMoSaHN): iso-bile acids biosynthesis I
Organism: an organism or community that the file does not name
8 reactions and 3 genes.

- NAD + Lithocholate <-> H+ + NADH + 3-Oxo-5beta-cholanate in the cytosol. 3alpha-Hydroxy-5beta-cholanate:NAD+ oxidoreductase (EC 1.1.1.52), encoded by BPNJPA_11620.
- NAD + Isolithocholate <-> H+ + NADH + 3-Oxo-5beta-cholanate in the cytosol. 3beta-hydroxycholanate 3-dehydrogenase (NAD+) forming isoLCA (EC 1.1.1.357), encoded by BPNJPA_01110 or BPNJPA_13370.
- NAD + Cholate <-> H+ + NADH + (5beta,7alpha,12alpha)-7,12-dihydroxy-3-oxocholan-24-oate in the cytosol. 3,7,12-trioxo-5beta-cholanate dehydrogenase (EC 1.1.1.52), encoded by BPNJPA_11620.
- H+ + NADH + (5beta,7alpha,12alpha)-7,12-dihydroxy-3-oxocholan-24-oate <-> NAD + (3beta,5beta,7alpha,12alpha)-3,7,12-trihydroxycholan-24-oate in the cytosol. 3beta-hydroxysteroid dehydrogenase (EC 1.1.1.391), encoded by BPNJPA_01110.
- NAD + 3beta,12alpha-dihydroxy-5beta-cholan-24-oate <-> H+ + NADH + (5beta,12alpha)-12-hydroxy-3-oxocholan-24-oate in the cytosol. 3beta-hydroxycholanate 3-dehydrogenase (NAD+) forming isoDCA (EC 1.1.1.357), encoded by BPNJPA_01110 or BPNJPA_13370.
- NAD + Deoxycholate <-> H+ + NADH + (5beta,12alpha)-12-hydroxy-3-oxocholan-24-oate in the cytosol. 3alpha-hydroxycholanate dehydrogenase (NAD+) utilizing DCA (EC 1.1.1.52), encoded by BPNJPA_11620.
- NAD [cytosol] + Cholate [extracellular space] <-> H+ [cytosol] + NADH [cytosol] + (5beta,7alpha,12alpha)-7,12-dihydroxy-3-oxocholan-24-oate [extracellular space]. 3-alpha hydroxysteroid dehydrogenase, NAD+ dependent (EC 1.1.1.52), encoded by BPNJPA_11620.
- H+ [cytosol] + NADH [cytosol] + (5beta,7alpha,12alpha)-7,12-dihydroxy-3-oxocholan-24-oate [extracellular space] <-> NAD [cytosol] + (3beta,5beta,7alpha,12alpha)-3,7,12-trihydroxycholan-24-oate [extracellular space]. 3-beta hydroxysteroid dehydrogenase, NAD+ dependent (EC 1.1.1.391), encoded by BPNJPA_01110.

Genes: BPNJPA_11620, BPNJPA_01110, BPNJPA_13370